KBase model GCF_000007465.2: genome-scale metabolic model of Streptococcus mutans UA159

The model has 987 reactions, 923 metabolites and 553 genes. Metabolites by compartment: cytosol 829, extracellular space 94.
The model file names no subsystems; reactions are grouped by the subsystem or pathway that their identifiers have in BiGG, VMH, KEGG or MetaCyc, so a group may be only a fragment of its pathway.

Subsystems (reactions, genes):
- Reactions with no subsystem: 229, 172
- Exchange and demand reactions: 97, 0
- Pyrimidine metabolism: 51, 33
- Transport: 50, 33
- Glycerophospholipid metabolism: 50, 10
- Purine metabolism: 47, 32
- Transport, Inner Membrane: 38, 51
- Glycolysis / Gluconeogenesis: 21, 26
- Fatty acid biosynthesis: 21, 11
- Phenylalanine, tyrosine and tryptophan biosynthesis: 19, 18
- Porphyrin and chlorophyll metabolism: 18, 4
- Cysteine and methionine metabolism: 16, 12
- Folate biosynthesis: 15, 9
- Arginine and proline metabolism: 14, 10
- Glycine, serine and threonine metabolism: 14, 13
- Galactose metabolism: 12, 15
- Ubiquinone and other terpenoid-quinone biosynthesis: 12, 5
- Pantothenate and CoA biosynthesis: 11, 8
- Nicotinate and nicotinamide metabolism: 11, 8
- Alanine, aspartate and glutamate metabolism: 11, 12
- Starch and sucrose metabolism: 10, 8
- Histidine metabolism: 10, 11
- Amino sugar and nucleotide sugar metabolism: 10, 10
- Terpenoid backbone biosynthesis: 10, 7
- Lysine biosynthesis: 9, 4
- Riboflavin metabolism: 9, 1
- One carbon pool by folate: 8, 5
- Valine, leucine and isoleucine biosynthesis: 8, 6
- Pentose phosphate pathway: 8, 8
- Peptidoglycan biosynthesis: 7, 4
- Vitamin B6 metabolism: 7, 4
- Inorganic Ion Transport and Metabolism: 7, 10
- Pyruvate metabolism: 7, 12
- Streptomycin biosynthesis: 6, 6
- Citrate cycle (TCA cycle): 6, 3
- Alternate Carbon Metabolism: 6, 6
- Thiamine metabolism: 5, 1
- Glutathione metabolism: 4, 4
- Cofactor and Prosthetic Group Biosynthesis: 4, 1
- Pentose and glucuronate interconversions: 3, 3
- Phenylalanine metabolism: 3, 4
- Fructose and mannose metabolism: 3, 5
- Valine, leucine and isoleucine degradation: 3, 1
- Butanoate metabolism: 3, 2
- Propanoate metabolism: 3, 5
- D-Glutamine and D-glutamate metabolism: 3, 3
- Methane metabolism: 2, 2
- Glycerolipid metabolism: 2, 4
- Taurine and hypotaurine metabolism: 2, 3
- Inositol phosphate metabolism: 2, 1
- Oxidative Phosphorylation: 2, 1
- Transport, Outer Membrane Porin: 2, 2
- Carbon fixation in photosynthetic organisms: 2, 2
- superpathway of chorismate metabolism: 2, 1
- Lysine degradation: 2, 1
- D-Alanine metabolism: 2, 1
- Benzoate degradation: 2, 2
- long-chain fatty acid activation: 2, 1
- beta-Alanine metabolism: 2, 0
- S-adenosyl-L-methionine cycle I: 1, 1
- (aminomethyl)phosphonate degradation: 1, 1
- Cysteine Metabolism: 1, 1
- Transport, Vacuolar: 1, 0
- Purine and Pyrimidine Biosynthesis: 1, 3
- superpathway of phospholipid biosynthesis I (bacteria): 1, 2
- Peptidoglycan Metabolism: 1, 1
- Aminobenzoate degradation: 1, 1
- Synthesis and degradation of ketone bodies: 1, 1
- Lipoic acid metabolism: 1, 1
- superoxide radicals degradation: 1, 1
- Ascorbate and aldarate metabolism: 1, 1
- Nitrogen metabolism: 1, 2
- rubber biosynthesis: 1, 1
- ATP biosynthesis: 1, 5
- Biotin metabolism: 1, 1
- Carbohydrates and related molecules: 1, 3
- acetoin degradation: 1, 4
- enterobacterial common antigen biosynthesis: 1, 1
- Glyoxylate and dicarboxylate metabolism: 1, 1
- L-methionine salvage from L-homocysteine: 1, 1
- Methionine and cysteine metabolism: 1, 1
- Lipopolysaccharide Biosynthesis / Recycling: 1, 1
- Channel-type facilitator: 1, 4
- Styrene degradation: 1, 1
- Nucleotide Metabolism: 1, 1
- superpathway of histidine, purine, and pyrimidine biosynthesis: 1, 3
- Tryptophan metabolism: 1, 1
- sedoheptulose bisphosphate bypass: 1, 1
- Transport, periplasmatic: 1, 3
- Fatty acid activation: 1, 1
- NAD de novo biosynthesis IV (anaerobic): 1, 0
- Fatty Acid Degradation: 1, 0
- Fatty acid synthesis: 1, 0
- L-lysine biosynthesis I: 1, 0
- Valine, leucine, and isoleucine metabolism: 1, 0
- poly(ribitol phosphate) wall teichoic acid biosynthesis I (B. subtilis): 1, 0
- Citric Acid Cycle: 1, 0
- L-isoleucine degradation I: 1, 0
- Transport, extracellular: 1, 0
- L-leucine degradation I: 1, 0
- Teichoic acid biosynthesis: 1, 0

Biomass reaction GramPositiveBiomass auto biomass: 41.2914 ATP + 0.00793966 NAD + 0.00793966 NADP + 0.00793966 CoA + 0.00793966 FAD + 0.00793966 Pyridoxal phosphate + 0.00793966 S-Adenosyl-L-methionine + 0.261005 L-Glutamate + 0.00793966 Heme + 0.00793966 Mn2+ + 0.409331 Glycine + 0.00793966 Zn2+ + 0.267561 L-Alanine + 0.0424026 GTP + 0.323695 L-Lysine + 0.148326 L-Aspartate + 0.00793966 GSH + 0.00793966 Sulfate + 0.193398 L-Arginine + 0.0261242 CTP + 0.261005 L-Glutamine + 0.216753 L-Serine + 0.00793966 TPP + 0.00793966 Cu2+ + 0.113498 L-Methionine + 0.0282247 UTP + 0.00793966 Ca2+ + 0.0544956 L-Tryptophan + 0.176189 L-Phenylalanine + 41.257 H+ + 0.11104 L-Tyrosine + 0.056954 L-Cysteine + 0.00793966 Tetrahydrofolate + 0.00793966 Cl- + 0.34746 L-Leucine + 0.0169863 dATP + 0.00793966 Putrescine + 0.0819482 L-Histidine + 0.161028 L-Proline + 0.148326 L-Asparagine + 0.00793966 Co2+ + 0.307716 L-Valine + 0.186842 L-Threonine + 0.00793966 Calomide + 0.00793966 10-Formyltetrahydrofolate + 0.00793966 K+ + 0.00793966 Riboflavin + 0.00989076 dGTP + 0.00793966 Mg + 0.00793966 Spermidine + 0.270429 L-Isoleucine + 0.00793966 5-Methyltetrahydrofolate + 0.00989076 dCTP + 0.0169863 TTP + 0.00793966 Siroheme + 0.00180606 Bactoprenyl diphosphate + 0.00793966 Fe2+ + 0.00793966 fe3 + 0.00180606 tcam + 0.00793966 ACP + 0.00793966 2-Demethylmenaquinone 8 + 0.00793966 Menaquinone 8 + 0.00858713 phosphatidylethanolamine dioctadecanoyl + 0.00858713 Phosphatidylglycerol dioctadecanoyl + 0.00793966 Ubiquinone-8 + 0.00180606 Peptidoglycan polymer (n subunits) + 0.00180606 glycerol teichoic acid (n=45), linked, unsubstituted + 0.00180606 glycerol teichoic acid (n=45), linked, D-ala substituted + 0.00180606 glycerol teichoic acid (n=45), linked, glucose substituted + 0.00858713 Diisoheptadecanoylphosphatidylethanolamine + 0.00858713 Dianteisoheptadecanoylphosphatidylethanolamine + 0.00858713 Diisoheptadecanoylphosphatidylglycerol + 0.00858713 Dianteisoheptadecanoylphosphatidylglycerol + 0.00180606 Stearoyllipoteichoic acid (n=24), linked, unsubstituted + 0.00180606 Isoheptadecanoyllipoteichoic acid (n=24), linked, unsubstituted + 0.00180606 Anteisoheptadecanoyllipoteichoic acid (n=24), linked, unsubstituted + 0.00180606 Stearoyllipoteichoic acid (n=24), linked, glucose substituted + 0.00180606 Isoheptadecanoyllipoteichoic acid (n=24), linked, glucose substituted + 0.00180606 Anteisoheptadecanoyllipoteichoic acid (n=24), linked, glucose substituted + 0.00180606 Stearoyllipoteichoic acid (n=24), linked, N-acetyl-D-glucosamine + 0.00180606 Isoheptadecanoyllipoteichoic acid (n=24), linked, N-acetyl-D-glucosamine + 0.00180606 Anteisoheptadecanoyllipoteichoic acid (n=24), linked, N-acetyl-D-glucosamine + 0.00180606 Stearoyllipoteichoic acid (n=24), linked, D-alanine substituted + 0.00180606 Isoheptadecanoyllipoteichoic acid (n=24), linked, D-alanine substituted + 0.00180606 Anteisoheptadecanoyllipoteichoic acid (n=24), linked, D-alanine substituted + 0.00858713 Stearoylcardiolipin (B. subtilis) + 0.00858713 Isoheptadecanoylcardiolipin (B. subtilis) + 0.00858713 Anteisoheptadecanoylcardiolipin (B. subtilis) + Protein biosynthesis + DNA replication + RNA transcription => 45.354 H2O + 41.257 ADP + 41.2491 Phosphate + 0.1849 PPi + 0.00793966 Dimethylbenzimidazole + 0.00793966 Cobinamide + Biomass + 0.00793966 apo-ACP + 0.00722423 Peptidoglycan polymer (n-1 subunits)